A KEGG organism pathway
Organism: Listeria monocytogenes CFSAN006122 (Prokaryotes > Bacteria > Bacilli > Listeria) (part 3 of 6)
Projected from a reference pathway through KEGG orthologs, so not all of it need apply to this organism.

Reaction sequence 30:
2. alpha-Isopropylmalate => (2R,3S)-3-Isopropylmalate. alpha-Isopropylmalate <=> 2-Isopropylmaleate + H2O (R03968, EC 4.2.1.33). Catalysed by 3-isopropylmalate/(R)-2-methylmalate dehydratase large subunit: leuC (Y193_05635); 3-isopropylmalate/(R)-2-methylmalate dehydratase small subunit: leuD (Y193_05630). Then: (2R,3S)-3-Isopropylmalate <=> 2-Isopropylmaleate + H2O (R04001, EC 4.2.1.33). Catalysed by 3-isopropylmalate/(R)-2-methylmalate dehydratase large subunit: leuC; 3-isopropylmalate/(R)-2-methylmalate dehydratase small subunit: leuD.
3. (2R,3S)-3-Isopropylmalate <=> 4-Methyl-2-oxopentanoate. (2R,3S)-3-Isopropylmalate + NAD+ <=> (2S)-2-Isopropyl-3-oxosuccinate + NADH + H+ (R04426, EC 1.1.1.85). Catalysed by 3-isopropylmalate dehydrogenase: leuB (Y193_05640). Then: 4-Methyl-2-oxopentanoate + CO2 <=> (2S)-2-Isopropyl-3-oxosuccinate (R01652). Non-enzymatic.

Reaction sequence 31 (genes listed for only part of it):
1. Acetyl-CoA <=> Malonyl-CoA. ATP + Acetyl-CoA + HCO3- <=> ADP + Orthophosphate + Malonyl-CoA (R00742, EC 6.4.1.2). Catalysed by acetyl-CoA carboxylase, biotin carboxylase subunit: accC (Y193_08925); acetyl-CoA carboxylase carboxyl transferase subunit alpha: Y193_07840; acetyl-CoA carboxylase carboxyl transferase subunit beta: Y193_07835; acetyl-CoA carboxylase biotin carboxyl carrier protein: accB (Y193_08930).
2. Malonyl-CoA <=> Malonyl-[acyl-carrier protein]. Malonyl-CoA + Acyl-carrier protein <=> CoA + Malonyl-[acyl-carrier protein] (R01626, EC 2.3.1.39). Catalysed by [acyl-carrier-protein] S-malonyltransferase: fabD (Y193_06525).
3. From the substrate of step 1: Acetyl-CoA <=> Acetyl-[acyl-carrier protein]. Reaction R01624. No gene is listed for this step.
4. Acetyl-[acyl-carrier protein] + Malonyl-[acyl-carrier protein] <=> Acetoacetyl-[acp]. Reaction R04355 (fabF), as in step 1 of reaction sequence 1.
- Alternative to steps 3-4: Acetyl-CoA + Malonyl-[acyl-carrier protein] <=> Acetoacetyl-[acp]. Acetyl-CoA + Malonyl-[acyl-carrier protein] <=> Acetoacetyl-[acp] + CoA + CO2 (R10707, EC 2.3.1.180). Catalysed by 3-oxoacyl-[acyl-carrier-protein] synthase III: fabH (Y193_04475).

Reaction sequence 32:
1. Pyruvate + Thiamin diphosphate => 2-(alpha-Hydroxyethyl)thiamine diphosphate. Pyruvate + Thiamin diphosphate <=> 2-(alpha-Hydroxyethyl)thiamine diphosphate + CO2 (R00014, EC 1.2.4.1, 2.2.1.6). Catalysed by pyruvate dehydrogenase E1 component subunit alpha: pdhA (Y193_10480); pyruvate dehydrogenase E1 component subunit beta: Y193_10475; acetolactate synthase I/II/III large subunit: alsS, ilvB; acetolactate synthase I/III small subunit: ilvN.
2. 2-(alpha-Hydroxyethyl)thiamine diphosphate + Enzyme N6-(lipoyl)lysine <=> [Dihydrolipoyllysine-residue acetyltransferase] S-acetyldihydrolipoyllysine + Thiamin diphosphate (R03270, EC 1.2.4.1). Catalysed by pyruvate dehydrogenase E1 component subunit alpha: pdhA; pyruvate dehydrogenase E1 component subunit beta: Y193_10475.
3. [Dihydrolipoyllysine-residue acetyltransferase] S-acetyldihydrolipoyllysine => Acetyl-CoA + Enzyme N6-(dihydrolipoyl)lysine. Acetyl-CoA + Enzyme N6-(dihydrolipoyl)lysine <=> CoA + [Dihydrolipoyllysine-residue acetyltransferase] S-acetyldihydrolipoyllysine (R02569, EC 2.3.1.12). Catalysed by pyruvate dehydrogenase E2 component (dihydrolipoyllysine-residue acetyltransferase): Y193_10470.
- Alternative to steps 1-3: Pyruvate <=> Acetyl-CoA. Pyruvate + CoA + NAD+ <=> Acetyl-CoA + CO2 + NADH + H+ (R00209, EC 1.2.1.104). Catalysed by pyruvate dehydrogenase E1 component subunit alpha: pdhA; pyruvate dehydrogenase E1 component subunit beta: Y193_10475; dihydrolipoyl dehydrogenase: lpdA; pyruvate dehydrogenase E2 component (dihydrolipoyllysine-residue acetyltransferase): Y193_10470. Alternatively: 2 Reduced ferredoxin + Acetyl-CoA + CO2 + 2 H+ <=> 2 Oxidized ferredoxin + Pyruvate + CoA (R01196, EC 1.2.7.1). Catalysed by pyruvate-ferredoxin/flavodoxin oxidoreductase: nifJ (Y193_11635). Alternatively: Pyruvate + CoA + Oxidized flavodoxin <=> Acetyl-CoA + CO2 + Reduced flavodoxin (R10866, EC 1.2.8.1). Catalysed by pyruvate-ferredoxin/flavodoxin oxidoreductase: nifJ.
4. Enzyme N6-(dihydrolipoyl)lysine <=> Enzyme N6-(lipoyl)lysine. Enzyme N6-(dihydrolipoyl)lysine + NAD+ <=> Enzyme N6-(lipoyl)lysine + NADH + H+ (R07618, EC 1.8.1.4). Catalysed by dihydrolipoyl dehydrogenase: lpdA.

Reaction sequence 33:
1. 5-(2-Hydroxyethyl)-4-methylthiazole <=> 4-Methyl-5-(2-phosphooxyethyl)thiazole. ATP + 5-(2-Hydroxyethyl)-4-methylthiazole <=> ADP + 4-Methyl-5-(2-phosphooxyethyl)thiazole (R04448, EC 2.7.1.50). Catalysed by hydroxyethylthiazole kinase: thiM (Y193_14210).
2. New starting compound: 4-Amino-5-hydroxymethyl-2-methylpyrimidine <=> 4-Amino-2-methyl-5-(phosphooxymethyl)pyrimidine. ATP + 4-Amino-5-hydroxymethyl-2-methylpyrimidine <=> ADP + 4-Amino-2-methyl-5-(phosphooxymethyl)pyrimidine (R03471, EC 2.7.1.49). Catalysed by hydroxymethylpyrimidine/phosphomethylpyrimidine kinase: thiD (Y193_14205).
3. 4-Amino-2-methyl-5-(phosphooxymethyl)pyrimidine <=> 4-Amino-5-hydroxymethyl-2-methylpyrimidine diphosphate. ATP + 4-Amino-2-methyl-5-(phosphooxymethyl)pyrimidine <=> ADP + 4-Amino-5-hydroxymethyl-2-methylpyrimidine diphosphate (R04509, EC 2.7.4.7). Catalysed by hydroxymethylpyrimidine/phosphomethylpyrimidine kinase: thiD.
4. 4-Amino-5-hydroxymethyl-2-methylpyrimidine diphosphate + 4-Methyl-5-(2-phosphooxyethyl)thiazole <=> Thiamin monophosphate. 4-Amino-5-hydroxymethyl-2-methylpyrimidine diphosphate + 4-Methyl-5-(2-phosphooxyethyl)thiazole <=> Diphosphate + Thiamin monophosphate (R03223, EC 2.5.1.3). Catalysed by thiamine-phosphate pyrophosphorylase: Y193_14200.

Reaction sequence 34:
1. Dimethylallyl diphosphate + Isopentenyl diphosphate <=> Geranyl diphosphate. Dimethylallyl diphosphate + Isopentenyl diphosphate <=> Diphosphate + Geranyl diphosphate (R01658, EC 2.5.1.1). Catalysed by geranylgeranyl diphosphate synthase, type II: Y193_08895.
2. Geranyl diphosphate + Isopentenyl diphosphate <=> trans,trans-Farnesyl diphosphate. Geranyl diphosphate + Isopentenyl diphosphate <=> Diphosphate + trans,trans-Farnesyl diphosphate (R02003, EC 2.5.1.10). Catalysed by geranylgeranyl diphosphate synthase, type II: Y193_08895.
3. trans,trans-Farnesyl diphosphate + Isopentenyl diphosphate <=> Geranylgeranyl diphosphate. trans,trans-Farnesyl diphosphate + Isopentenyl diphosphate <=> Diphosphate + Geranylgeranyl diphosphate (R02061, EC 2.5.1.29). Catalysed by geranylgeranyl diphosphate synthase, type II: Y193_08895.

Reaction sequence 35:
1. L-Glutamate <=> L-Glutamyl 5-phosphate. ATP + L-Glutamate <=> ADP + L-Glutamyl 5-phosphate (R00239, EC 2.7.2.11). Catalysed by glutamate 5-kinase: proB (Y193_09400).
2. L-Glutamyl 5-phosphate <=> L-Glutamate 5-semialdehyde. L-Glutamate 5-semialdehyde + Orthophosphate + NADP+ <=> L-Glutamyl 5-phosphate + NADPH + H+ (R03313, EC 1.2.1.41). Catalysed by glutamate-5-semialdehyde dehydrogenase: Y193_09405.
3. L-Glutamate 5-semialdehyde <=> (S)-1-Pyrroline-5-carboxylate. L-Glutamate 5-semialdehyde <=> (S)-1-Pyrroline-5-carboxylate + H2O (R03314). Non-enzymatic.
4. (S)-1-Pyrroline-5-carboxylate <=> L-Proline. L-Proline + NADP+ <=> (S)-1-Pyrroline-5-carboxylate + NADPH + H+ (R01251, EC 1.5.1.2). Catalysed by pyrroline-5-carboxylate reductase: Y193_08770, proC (Y193_13815).

Reaction sequence 36:
1. alpha-D-Glucose <=> alpha-D-Glucose 6-phosphate. Reaction R01786 (Y193_09015), as in step 1 of reaction sequence 8.
2. alpha-D-Glucose 6-phosphate <=> D-Glucose 1-phosphate. D-Glucose 1-phosphate <=> alpha-D-Glucose 6-phosphate (R00959, EC 5.4.2.2). Catalysed by phosphoglucomutase: Y193_03340.
3. D-Glucose 1-phosphate <=> UDP-glucose. UTP + D-Glucose 1-phosphate <=> Diphosphate + UDP-glucose (R00289, EC 2.7.7.9). Catalysed by UTP--glucose-1-phosphate uridylyltransferase: galU (Y193_10340).

Reaction sequence 37:
1. Carbamoyl phosphate + L-Ornithine <=> L-Citrulline. Carbamoyl phosphate + L-Ornithine <=> Orthophosphate + L-Citrulline (R01398, EC 2.1.3.3). Catalysed by ornithine carbamoyltransferase: argF (Y193_07765).
2. L-Citrulline + L-Aspartate <=> N-(L-Arginino)succinate. ATP + L-Citrulline + L-Aspartate <=> AMP + Diphosphate + N-(L-Arginino)succinate (R01954, EC 6.3.4.5). Catalysed by argininosuccinate synthase: Y193_05075.
3. N-(L-Arginino)succinate <=> L-Arginine + Fumarate. N-(L-Arginino)succinate <=> Fumarate + L-Arginine (R01086, EC 4.3.2.1). Catalysed by argininosuccinate lyase: argH (Y193_05070).

Reaction sequence 38:
1. L-Serine <=> O-Acetyl-L-serine. L-Serine + Acetyl-CoA <=> O-Acetyl-L-serine + CoA (R00586, EC 2.3.1.30). Catalysed by serine O-acetyltransferase: cysE (Y193_14625).
2. O-Acetyl-L-serine + Hydrogen sulfide <=> L-Cysteine. O-Acetyl-L-serine + Hydrogen sulfide <=> L-Cysteine + Acetate (R00897, EC 2.5.1.47). Catalysed by cysteine synthase: cysK (Y193_00100).

Reaction sequence 39:
1. Acetyl-CoA <=> Acetyl phosphate. Acetyl-CoA + Orthophosphate <=> CoA + Acetyl phosphate (R00230, EC 2.3.1.8). Catalysed by phosphate acetyltransferase: pta (Y193_05010).
2. Acetyl phosphate <=> Acetate. ATP + Acetate <=> ADP + Acetyl phosphate (R00315, EC 2.7.2.1). Catalysed by acetate kinase: Y193_07795, Y193_09895.

Reaction sequence 40 (genes listed for only part of it):
1. CO2 + D-Ribulose 1,5-bisphosphate <=> 3-Phospho-D-glycerate. Reaction R00024. No gene is listed for this step.
2. 3-Phospho-D-glycerate <=> 3-Phospho-D-glyceroyl phosphate. Reaction R01512 (pgk), as in step 7 of reaction sequence 8.
3. 3-Phospho-D-glyceroyl phosphate <=> D-Glyceraldehyde 3-phosphate. Reaction R01061 (gap), as in step 6 of reaction sequence 8.
4. D-Glyceraldehyde 3-phosphate <=> Glycerone phosphate. Reaction R01015 (Y193_03435, Y193_14055), as in step 5 of reaction sequence 8.
5. D-Glyceraldehyde 3-phosphate + Glycerone phosphate <=> D-Fructose 1,6-bisphosphate. Reaction R01068 (Y193_04820, Y193_04825, Y193_13985), as in step 4 of reaction sequence 8.
6. D-Fructose 1,6-bisphosphate <=> D-Fructose 6-phosphate. D-Fructose 1,6-bisphosphate + H2O <=> D-Fructose 6-phosphate + Orthophosphate (R00762, EC 3.1.3.11). Catalysed by fructose-1,6-bisphosphatase III: Y193_11630.
7. D-Fructose 6-phosphate + D-Glyceraldehyde 3-phosphate <=> D-Erythrose 4-phosphate + D-Xylulose 5-phosphate. Reaction R01067 (tkt, Y193_10575, Y193_10580), as in step 8 of reaction sequence 4.
8. D-Erythrose 4-phosphate + Glycerone phosphate <=> Sedoheptulose 1,7-bisphosphate. Sedoheptulose 1,7-bisphosphate <=> Glycerone phosphate + D-Erythrose 4-phosphate (R01829, EC 4.1.2.13). Catalysed by fructose-bisphosphate aldolase, class II: Y193_04820, Y193_04825, Y193_13985.
9. From the product of step 7: D-Erythrose 4-phosphate + D-Fructose 6-phosphate <=> Sedoheptulose 7-phosphate + D-Glyceraldehyde 3-phosphate. Reaction R08575 (fsa), as in step 7 of reaction sequence 4.
10. From the product of step 8: Sedoheptulose 1,7-bisphosphate <=> Sedoheptulose 7-phosphate. Reaction R01845. No gene is listed for this step.
11. Sedoheptulose 7-phosphate + D-Glyceraldehyde 3-phosphate <=> D-Ribose 5-phosphate + D-Xylulose 5-phosphate. Reaction R01641 (tkt, Y193_10575, Y193_10580), as in step 6 of reaction sequence 4.
12. D-Ribose 5-phosphate <=> D-Ribulose 5-phosphate. Reaction R01056 (rpiA, rpiB), as in step 5 of reaction sequence 4.
13. From the product of step 11: D-Xylulose 5-phosphate <=> D-Ribulose 5-phosphate. Reaction R01529 (Y193_02300, Y193_02310, Y193_06475, rpe, Y193_13235), as in step 4 of reaction sequence 4.
14. D-Ribulose 5-phosphate <=> D-Ribulose 1,5-bisphosphate. Reaction R01523. No gene is listed for this step.

Reaction sequence 41:
1. L-Glutamate <=> L-Glutamyl-tRNA(Glu). tRNA(Glu) + L-Glutamate + ATP <=> L-Glutamyl-tRNA(Glu) + Diphosphate + AMP (R05578, EC 6.1.1.24). Catalysed by nondiscriminating glutamyl-tRNA synthetase: Y193_14630.
2. L-Glutamyl-tRNA(Glu) <=> (S)-4-Amino-5-oxopentanoate. Reaction R04109 (Y193_07915), as in step 1 of reaction sequence 13.
3. (S)-4-Amino-5-oxopentanoate <=> 5-Aminolevulinate. Reaction R02272 (Y193_07140, hemL), as in step 2 of reaction sequence 13.
4. 5-Aminolevulinate <=> Porphobilinogen. Reaction R00036 (hemB), as in step 3 of reaction sequence 13.
5. Porphobilinogen <=> Hydroxymethylbilane. Reaction R00084 (hemC), as in step 4 of reaction sequence 13.
6. Hydroxymethylbilane <=> Uroporphyrinogen III. Reaction R03165 (Y193_07925, cobA), as in step 5 of reaction sequence 13.
7. Uroporphyrinogen III <=> Coproporphyrinogen III. Reaction R03197 (hemE), as in step 6 of reaction sequence 13.
8. Coproporphyrinogen III <=> Protoporphyrinogen IX. Coproporphyrinogen III + 2 S-Adenosyl-L-methionine <=> Protoporphyrinogen IX + 2 CO2 + 2 L-Methionine + 2 5'-Deoxyadenosine (R06895, EC 1.3.98.3). Catalysed by oxygen-independent coproporphyrinogen III oxidase: Y193_08325.
9. Protoporphyrinogen IX <=> Protoporphyrin. Protoporphyrinogen IX + 3 Oxygen <=> Protoporphyrin + 3 Hydrogen peroxide (R03222, EC 1.3.3.4). Catalysed by protoporphyrinogen/coproporphyrinogen III oxidase: Y193_11355.
10. Protoporphyrin <=> Heme. Protoporphyrin + Fe2+ <=> Heme + 2 H+ (R00310, EC 4.98.1.1). Catalysed by protoporphyrin/coproporphyrin ferrochelatase: hemH.

Reaction sequence 42 (genes listed for only part of it):
1. L-Aspartate <=> 4-Phospho-L-aspartate. Reaction R00480 (Y193_03845, dapG, Y193_09565), as in step 1 of reaction sequence 9.
2. 4-Phospho-L-aspartate <=> L-Aspartate 4-semialdehyde. Reaction R02291 (Y193_08520), as in step 2 of reaction sequence 9.
3. L-Aspartate 4-semialdehyde <=> (2S,4S)-4-Hydroxy-2,3,4,5-tetrahydrodipicolinate. Reaction R10147 (dapA), as in step 3 of reaction sequence 9.
4. (2S,4S)-4-Hydroxy-2,3,4,5-tetrahydrodipicolinate <=> 2,3,4,5-Tetrahydrodipicolinate. Reaction R04198 (Y193_06020), as in step 4 of reaction sequence 9. Alternatively: Reaction R04199 (Y193_06020), as in step 4 of reaction sequence 9.
5. 2,3,4,5-Tetrahydrodipicolinate <=> N-Succinyl-2-L-amino-6-oxoheptanedioate. Reaction R04365. No gene is listed for this step.
6. N-Succinyl-2-L-amino-6-oxoheptanedioate <=> N-Succinyl-LL-2,6-diaminoheptanedioate. N-Succinyl-LL-2,6-diaminoheptanedioate + 2-Oxoglutarate <=> N-Succinyl-2-L-amino-6-oxoheptanedioate + L-Glutamate (R04475, EC 2.6.1.17). Catalysed by acetylornithine/N-succinyldiaminopimelate aminotransferase: Y193_07760.
7. N-Succinyl-LL-2,6-diaminoheptanedioate <=> LL-2,6-Diaminoheptanedioate. N-Succinyl-LL-2,6-diaminoheptanedioate + H2O <=> Succinate + LL-2,6-Diaminoheptanedioate (R02734, EC 3.5.1.18). Catalysed by succinyl-diaminopimelate desuccinylase: pepV (Y193_07605), Y193_14475.
8. LL-2,6-Diaminoheptanedioate <=> meso-2,6-Diaminoheptanedioate. Reaction R02735 (Y193_05475), as in step 8 of reaction sequence 9.
9. meso-2,6-Diaminoheptanedioate <=> L-Lysine. Reaction R00451 (lysA), as in step 9 of reaction sequence 9.

Reaction sequence 43 (genes listed for only part of it):
1. Cob(II)yrinate a,c diamide <=> Adenosyl cobyrinate a,c diamide. 2 ATP + 2 Cob(II)yrinate a,c diamide + [Reduced NADPH---hemoprotein reductase] <=> 2 Triphosphate + 2 Adenosyl cobyrinate a,c diamide + [Oxidized NADPH---hemoprotein reductase] (R12184, EC 2.5.1.17). Catalysed by cob(I)alamin adenosyltransferase: Y193_09695.
2. Adenosyl cobyrinate a,c diamide <=> Adenosyl cobyrinate hexaamide. Adenosyl cobyrinate a,c diamide + 4 L-Glutamine + 4 ATP + 4 H2O <=> Adenosyl cobyrinate hexaamide + 4 L-Glutamate + 4 Orthophosphate + 4 ADP (R05225, EC 6.3.5.10). Catalysed by adenosylcobyric acid synthase: Y193_09700.
3. Adenosyl cobyrinate hexaamide <=> Adenosyl cobinamide. ATP + Adenosyl cobyrinate hexaamide + (R)-1-Aminopropan-2-ol <=> ADP + Orthophosphate + Adenosyl cobinamide (R07302, EC 6.3.1.10). Catalysed by adenosylcobinamide-phosphate synthase: Y193_09780.
4. Adenosyl cobinamide <=> Adenosyl cobinamide phosphate. Adenosyl cobinamide + ATP <=> Adenosyl cobinamide phosphate + ADP (R05221, EC 2.7.1.156). Catalysed by adenosylcobinamide kinase / adenosylcobinamide-phosphate guanylyltransferase: cobU (Y193_10000). Alternatively: Adenosyl cobinamide + GTP <=> Adenosyl cobinamide phosphate + GDP (R06558, EC 2.7.1.156). Catalysed by adenosylcobinamide kinase / adenosylcobinamide-phosphate guanylyltransferase: cobU.
- Alternative to steps 3-4: Adenosyl cobyrinate hexaamide <=> Adenosyl cobinamide phosphate. Adenosyl cobyrinate hexaamide + D-1-Aminopropan-2-ol O-phosphate + ATP <=> Adenosyl cobinamide phosphate + ADP + Orthophosphate (R06529, EC 6.3.1.10). Catalysed by adenosylcobinamide-phosphate synthase: Y193_09780.
5. Adenosyl cobinamide phosphate <=> Adenosine-GDP-cobinamide. Adenosyl cobinamide phosphate + GTP <=> Adenosine-GDP-cobinamide + Diphosphate (R05222, EC 2.7.7.62). Catalysed by adenosylcobinamide kinase / adenosylcobinamide-phosphate guanylyltransferase: cobU.
6. New starting compound: Dimethylbenzimidazole <=> N1-(5-Phospho-alpha-D-ribosyl)-5,6-dimethylbenzimidazole. Reaction R04148. No gene is listed for this step.
7. N1-(5-Phospho-alpha-D-ribosyl)-5,6-dimethylbenzimidazole <=> alpha-Ribazole. N1-(5-Phospho-alpha-D-ribosyl)-5,6-dimethylbenzimidazole + H2O <=> alpha-Ribazole + Orthophosphate (R04594, EC 3.1.3.73). Catalysed by alpha-ribazole phosphatase: cobC (Y193_09990).
8. Adenosine-GDP-cobinamide + alpha-Ribazole <=> Cobamide coenzyme. Cobamide coenzyme + GMP <=> Adenosine-GDP-cobinamide + alpha-Ribazole (R05223, EC 2.7.8.26). Catalysed by adenosylcobinamide-GDP ribazoletransferase: cobS (Y193_09995).

Reaction sequence 44 (genes listed for only part of it):
1. Acetyl-CoA <=> Pyruvate. Reaction R01196 (nifJ), as in the alternative to steps 1-3 of reaction sequence 32. Alternatively: Reaction R10866 (nifJ), as in the alternative to steps 1-3 of reaction sequence 32.
2. Pyruvate <=> Phosphoenolpyruvate. ATP + Pyruvate + Orthophosphate <=> AMP + Phosphoenolpyruvate + Diphosphate (R00206, EC 2.7.9.1). Catalysed by pyruvate, orthophosphate dikinase: ppdK (Y193_06225).
3. Phosphoenolpyruvate <=> Oxaloacetate. Reaction R00345. No gene is listed for this step.
- Alternative to steps 2-3: Pyruvate <=> Oxaloacetate. ATP + Pyruvate + HCO3- <=> ADP + Orthophosphate + Oxaloacetate (R00344, EC 6.4.1.1). Catalysed by pyruvate carboxylase: Y193_10395.
4. Oxaloacetate <=> (S)-Malate. Reaction R00342. No gene is listed for this step.
5. (S)-Malate <=> Fumarate. (S)-Malate <=> Fumarate + H2O (R01082, EC 4.2.1.2). Catalysed by fumarate hydratase, class II: fumC (Y193_04360).
6. Fumarate <=> Succinate. Reaction R02164 or R00402. No gene is listed for this step.
7. Succinate <=> Succinyl-CoA. Reaction R00405. No gene is listed for this step.
8. Succinyl-CoA <=> 2-Oxoglutarate. Reaction R01197. No gene is listed for this step.
9. 2-Oxoglutarate <=> Isocitrate. Reaction R00267 (Y193_07870), as in step 3 of reaction sequence 16.
10. Isocitrate <=> cis-Aconitate. Reaction R01900 (acnA), as in step 2 of reaction sequence 16.
11. cis-Aconitate <=> Citrate. Reaction R01325 (acnA), as in step 2 of reaction sequence 16.
12. Citrate <=> (3S)-Citryl-CoA. Reaction R01322. No gene is listed for this step.
13. (3S)-Citryl-CoA <=> Oxaloacetate + Acetyl-CoA. Reaction R00354. No gene is listed for this step.

Reaction sequence 45 (genes listed for only part of it):
1. Malonyl-[acyl-carrier protein] <=> Malonyl-[acp] methyl ester. Reaction R09543. No gene is listed for this step.
2. Malonyl-[acp] methyl ester <=> 3-Ketoglutaryl-[acp] methyl ester. Malonyl-[acp] methyl ester + Malonyl-[acyl-carrier protein] <=> 3-Ketoglutaryl-[acp] methyl ester + CO2 + Acyl-carrier protein (R10115, EC 2.3.1.179). Catalysed by 3-oxoacyl-[acyl-carrier-protein] synthase II: fabF.
3. 3-Ketoglutaryl-[acp] methyl ester <=> 3-Hydroxyglutaryl-[acp] methyl ester. 3-Ketoglutaryl-[acp] methyl ester + NADPH + H+ <=> 3-Hydroxyglutaryl-[acp] methyl ester + NADP+ (R10116, EC 1.1.1.100). Catalysed by 3-oxoacyl-[acyl-carrier protein] reductase: Y193_01510, fabG, Y193_08735.
4. 3-Hydroxyglutaryl-[acp] methyl ester <=> Enoylglutaryl-[acp] methyl ester. 3-Hydroxyglutaryl-[acp] methyl ester <=> Enoylglutaryl-[acp] methyl ester + H2O (R10117, EC 4.2.1.59). Catalysed by 3-hydroxyacyl-[acyl-carrier-protein] dehydratase: fabZ.
5. Enoylglutaryl-[acp] methyl ester <=> Glutaryl-[acp] methyl ester. Enoylglutaryl-[acp] methyl ester + NADPH + H+ <=> Glutaryl-[acp] methyl ester + NADP+ (R10118, EC 1.3.1.10). Catalysed by enoyl-[acyl-carrier protein] reductase I: fabI.
6. Glutaryl-[acp] methyl ester <=> 3-Ketopimeloyl-[acp] methyl ester. Glutaryl-[acp] methyl ester + Malonyl-[acyl-carrier protein] <=> 3-Ketopimeloyl-[acp] methyl ester + CO2 + Acyl-carrier protein (R10119, EC 2.3.1.179). Catalysed by 3-oxoacyl-[acyl-carrier-protein] synthase II: fabF.
7. 3-Ketopimeloyl-[acp] methyl ester <=> 3-Hydroxypimeloyl-[acp] methyl ester. 3-Ketopimeloyl-[acp] methyl ester + NADPH + H+ <=> 3-Hydroxypimeloyl-[acp] methyl ester + NADP+ (R10120, EC 1.1.1.100). Catalysed by 3-oxoacyl-[acyl-carrier protein] reductase: Y193_01510, fabG, Y193_08735.
8. 3-Hydroxypimeloyl-[acp] methyl ester <=> Enoylpimeloyl-[acp] methyl ester. 3-Hydroxypimeloyl-[acp] methyl ester <=> Enoylpimeloyl-[acp] methyl ester + H2O (R10121, EC 4.2.1.59). Catalysed by 3-hydroxyacyl-[acyl-carrier-protein] dehydratase: fabZ.
9. Enoylpimeloyl-[acp] methyl ester <=> Pimeloyl-[acyl-carrier protein] methyl ester. Enoylpimeloyl-[acp] methyl ester + NADPH + H+ <=> Pimeloyl-[acyl-carrier protein] methyl ester + NADP+ (R10122, EC 1.3.1.10). Catalysed by enoyl-[acyl-carrier protein] reductase I: fabI.
10. Pimeloyl-[acyl-carrier protein] methyl ester <=> Pimeloyl-[acyl-carrier protein]. Reaction R09725. No gene is listed for this step.

Reaction sequence 46 (genes listed for only part of it):
1. Uroporphyrinogen III <=> Precorrin 2. Reaction R03194 (cobA), as in step 1 of reaction sequence 2.
2. Precorrin 2 <=> Precorrin 3A. S-Adenosyl-L-methionine + Precorrin 2 <=> S-Adenosyl-L-homocysteine + Precorrin 3A + H+ (R03948, EC 2.1.1.130). Catalysed by precorrin-2/cobalt-factor-2 C20-methyltransferase: Y193_09725.
3. Precorrin 3A <=> Precorrin 3B. Reaction R05217. No gene is listed for this step.
4. Precorrin 3B <=> Precorrin 4. S-Adenosyl-L-methionine + Precorrin 3B <=> S-Adenosyl-L-homocysteine + Precorrin 4 (R05180, EC 2.1.1.131). Catalysed by precorrin-3B C17-methyltransferase / cobalt-factor III methyltransferase: cobJ.
5. Precorrin 4 <=> Precorrin 5. S-Adenosyl-L-methionine + Precorrin 4 <=> S-Adenosyl-L-homocysteine + Precorrin 5 (R05181, EC 2.1.1.133). Catalysed by precorrin-4/cobalt-precorrin-4 C11-methyltransferase: Y193_09755.
6. Precorrin 5 <=> Precorrin 6X. Reaction R05219. No gene is listed for this step.
7. Precorrin 6X <=> Precorrin 6Y. Precorrin 6Y + NADP+ <=> Precorrin 6X + NADPH + H+ (R05150, EC 1.3.1.54). Catalysed by precorrin-6A/cobalt-precorrin-6A reductase: cobK.
8. Precorrin 6Y <=> Precorrin 8X. Reaction R05149. No gene is listed for this step.
9. Precorrin 8X <=> Hydrogenobyrinate (R05177, EC 5.4.99.61). Catalysed by precorrin-8X/cobalt-precorrin-8 methylmutase: Y193_09775.
10. Hydrogenobyrinate <=> Hydrogenobyrinate a,c diamide. Hydrogenobyrinate + 2 L-Glutamine + 2 ATP + 2 H2O <=> Hydrogenobyrinate a,c diamide + 2 Orthophosphate + 2 L-Glutamate + 2 ADP (R05224, EC 6.3.5.9). Catalysed by cobyrinic acid a,c-diamide synthase: Y193_09785.
11. Hydrogenobyrinate a,c diamide <=> Cob(II)yrinate a,c diamide. Reaction R05227. No gene is listed for this step.

Reaction sequence 47:
1. L-Glutamine <=> Carbamoyl phosphate. 2 ATP + L-Glutamine + HCO3- + H2O <=> 2 ADP + Orthophosphate + L-Glutamate + Carbamoyl phosphate (R00575, EC 6.3.5.5). Catalysed by carbamoyl-phosphate synthase large subunit: carB (Y193_06390); carbamoyl-phosphate synthase small subunit: carA (Y193_06385).
2. Carbamoyl phosphate <=> N-Carbamoyl-L-aspartate. Carbamoyl phosphate + L-Aspartate <=> Orthophosphate + N-Carbamoyl-L-aspartate (R01397, EC 2.1.3.2). Catalysed by aspartate carbamoyltransferase catalytic subunit: Y193_06375.
3. N-Carbamoyl-L-aspartate <=> (S)-Dihydroorotate. (S)-Dihydroorotate + H2O <=> N-Carbamoyl-L-aspartate (R01993, EC 3.5.2.3). Catalysed by dihydroorotase: Y193_06380.
4. (S)-Dihydroorotate <=> Orotate. (S)-Dihydroorotate + NAD+ <=> Orotate + H+ + NADH (R01869, EC 1.3.1.14). Catalysed by dihydroorotate dehydrogenase electron transfer subunit: Y193_06395; dihydroorotate dehydrogenase (NAD+) catalytic subunit: Y193_06400.
5. Orotate + 5-Phospho-alpha-D-ribose 1-diphosphate <=> Orotidine 5'-phosphate. Orotidine 5'-phosphate + Diphosphate <=> Orotate + 5-Phospho-alpha-D-ribose 1-diphosphate (R01870, EC 2.4.2.10). Catalysed by orotate phosphoribosyltransferase: Y193_06410.
6. Orotidine 5'-phosphate <=> UMP. Orotidine 5'-phosphate <=> UMP + CO2 (R00965, EC 4.1.1.23). Catalysed by orotidine-5'-phosphate decarboxylase: pyrF (Y193_06405).

Reaction sequence 48 (genes listed for only part of it):
1. Acetyl-CoA <=> Acetoacetyl-CoA. 2 Acetyl-CoA <=> CoA + Acetoacetyl-CoA (R00238, EC 2.3.1.9). Catalysed by acetyl-CoA C-acetyltransferase: Y193_08635.
2. Acetoacetyl-CoA + Acetyl-CoA <=> (S)-3-Hydroxy-3-methylglutaryl-CoA. (S)-3-Hydroxy-3-methylglutaryl-CoA + CoA <=> Acetyl-CoA + H2O + Acetoacetyl-CoA (R01978, EC 2.3.3.10). Catalysed by hydroxymethylglutaryl-CoA synthase: Y193_08630.
3. (S)-3-Hydroxy-3-methylglutaryl-CoA <=> (R)-Mevalonate. Reaction R02082. No gene is listed for this step.
4. (R)-Mevalonate <=> (R)-5-Phosphomevalonate. ATP + (R)-Mevalonate <=> ADP + (R)-5-Phosphomevalonate (R02245, EC 2.7.1.36). Catalysed by mevalonate kinase: mvk (Y193_01245).
5. (R)-5-Phosphomevalonate <=> (R)-5-Diphosphomevalonate. ATP + (R)-5-Phosphomevalonate <=> ADP + (R)-5-Diphosphomevalonate (R03245, EC 2.7.4.2). Catalysed by phosphomevalonate kinase: Y193_01235.
6. (R)-5-Diphosphomevalonate <=> Isopentenyl diphosphate. ATP + (R)-5-Diphosphomevalonate <=> ADP + Orthophosphate + Isopentenyl diphosphate + CO2 (R01121, EC 4.1.1.33). Catalysed by diphosphomevalonate decarboxylase: mvaD (Y193_01240).
7. Isopentenyl diphosphate <=> Dimethylallyl diphosphate. Reaction R01123 (fni), as in step 8 of reaction sequence 12.

Reaction sequence 49:
1. Chorismate <=> Prephenate (R01715, EC 5.4.99.5). Catalysed by chorismate mutase: aroH (Y193_05925); 3-deoxy-7-phosphoheptulonate synthase / chorismate mutase: aroF.
2. Prephenate <=> Phenylpyruvate. Prephenate <=> Phenylpyruvate + H2O + CO2 (R01373, EC 4.2.1.51). Catalysed by prephenate dehydratase: pheA (Y193_08025).
3. Phenylpyruvate <=> L-Phenylalanine. L-Phenylalanine + 2-Oxoglutarate <=> Phenylpyruvate + L-Glutamate (R00694, EC 2.6.1.1, 2.6.1.9). Catalysed by aspartate aminotransferase: Y193_06070; histidinol-phosphate aminotransferase: hisC.

Reaction sequence 50:
1. Chorismate <=> Prephenate. Reaction R01715 (aroH, aroF), as in step 1 of reaction sequence 49.
2. Prephenate <=> 3-(4-Hydroxyphenyl)pyruvate. Prephenate + NAD+ <=> 3-(4-Hydroxyphenyl)pyruvate + CO2 + NADH + H+ (R01728, EC 1.3.1.12). Catalysed by prephenate dehydrogenase: Y193_05935.
3. 3-(4-Hydroxyphenyl)pyruvate <=> L-Tyrosine. L-Tyrosine + 2-Oxoglutarate <=> 3-(4-Hydroxyphenyl)pyruvate + L-Glutamate (R00734, EC 2.6.1.1, 2.6.1.9). Catalysed by aspartate aminotransferase: Y193_06070; histidinol-phosphate aminotransferase: hisC.

Reaction sequence 51 (genes listed for only part of it):
1. L-Glutamate <=> 4-Aminobutanoate. L-Glutamate <=> 4-Aminobutanoate + CO2 (R00261, EC 4.1.1.15). Catalysed by glutamate decarboxylase: Y193_03555, Y193_03990.
2. 4-Aminobutanoate <=> Succinate semialdehyde. Reaction R01648 or R10178. No gene is listed for this step.
3. Succinate semialdehyde <=> Succinate. Succinate semialdehyde + NAD+ + H2O <=> Succinate + NADH + H+ (R00713, EC 1.2.1.16). Catalysed by succinate-semialdehyde dehydrogenase / glutarate-semialdehyde dehydrogenase: Y193_11180. Alternatively: Succinate semialdehyde + NADP+ + H2O <=> Succinate + NADPH + H+ (R00714, EC 1.2.1.16, 1.2.1.79). Catalysed by succinate-semialdehyde dehydrogenase / glutarate-semialdehyde dehydrogenase: Y193_11180.

Reaction sequence 52 (genes listed for only part of it):
1. Pyruvate <=> (R)-2-Methylmalate. Reaction R07399. No gene is listed for this step.
2. (R)-2-Methylmalate <=> 2-Methylmaleate. (R)-2-Methylmalate <=> 2-Methylmaleate + H2O (R03896, EC 4.2.1.35). Catalysed by 3-isopropylmalate/(R)-2-methylmalate dehydratase large subunit: leuC; 3-isopropylmalate/(R)-2-methylmalate dehydratase small subunit: leuD.
3. 2-Methylmaleate <=> D-erythro-3-Methylmalate. 2-Methylmaleate + H2O <=> D-erythro-3-Methylmalate (R03898, EC 4.2.1.35). Catalysed by 3-isopropylmalate/(R)-2-methylmalate dehydratase large subunit: leuC; 3-isopropylmalate/(R)-2-methylmalate dehydratase small subunit: leuD.
4. D-erythro-3-Methylmalate <=> 2-Oxobutanoate. 2-Oxobutanoate + CO2 + NADH + H+ <=> D-erythro-3-Methylmalate + NAD+ (R00994, EC 1.1.1.85). Catalysed by 3-isopropylmalate dehydrogenase: leuB.

Reaction sequence 53 (genes listed for only part of it):
1. L-Methionine <=> S-Adenosyl-L-methionine. Orthophosphate + Diphosphate + S-Adenosyl-L-methionine <=> ATP + L-Methionine + H2O (R00177, EC 2.5.1.6). Catalysed by S-adenosylmethionine synthetase: Y193_07365.
2. S-Adenosyl-L-methionine <=> S-Adenosyl-L-homocysteine. Reaction R10404. No gene is listed for this step.
3. S-Adenosyl-L-homocysteine <=> S-Ribosyl-L-homocysteine. S-Adenosyl-L-homocysteine + H2O <=> S-Ribosyl-L-homocysteine + Adenine (R00194, EC 3.2.2.9). Catalysed by adenosylhomocysteine nucleosidase: Y193_08235.
4. S-Ribosyl-L-homocysteine <=> L-Homocysteine. S-Ribosyl-L-homocysteine <=> (S)-4,5-Dihydroxypentane-2,3-dione + L-Homocysteine (R01291, EC 4.4.1.21). Catalysed by S-ribosylhomocysteine lyase: Y193_09260.

The pathway described above: Metabolic pathways - Listeria monocytogenes CFSAN006122
KEGG pathway lmv01100
